A KEGG organism pathway
Organism: Mycobacterium sp. KMS (Prokaryotes > Bacteria > Actinomycetota > Mycobacterium)
Projected from a reference pathway through KEGG orthologs, so not all of it need apply to this organism.

Reaction sequence 1:
1. beta-D-Glucose 6-phosphate => D-Glucono-1,5-lactone 6-phosphate. beta-D-Glucose 6-phosphate + NADP+ <=> D-Glucono-1,5-lactone 6-phosphate + NADPH + H+ (R02736, EC 1.1.1.363, 1.1.1.49). Catalysed by glucose-6-phosphate 1-dehydrogenase: Mkms_0470, Mkms_2458, Mkms_5064. Alternatively: beta-D-Glucose 6-phosphate + NAD+ <=> D-Glucono-1,5-lactone 6-phosphate + NADH + H+ (R10907, EC 1.1.1.363). Catalysed by glucose-6-phosphate 1-dehydrogenase: Mkms_0470, Mkms_2458, Mkms_5064.
2. D-Glucono-1,5-lactone 6-phosphate => 6-Phospho-D-gluconate. D-Glucono-1,5-lactone 6-phosphate + H2O <=> 6-Phospho-D-gluconate (R02035, EC 3.1.1.31). Catalysed by 6-phosphogluconolactonase: Mkms_2456.
3. 6-Phospho-D-gluconate => D-Ribulose 5-phosphate. 6-Phospho-D-gluconate + NADP+ <=> D-Ribulose 5-phosphate + CO2 + NADPH + H+ (R01528, EC 1.1.1.44). Catalysed by 6-phosphogluconate dehydrogenase: Mkms_0011, Mkms_2856. Alternatively: 6-Phospho-D-gluconate + NAD+ <=> D-Ribulose 5-phosphate + CO2 + NADH + H+ (R10221, EC 1.1.1.343). Catalysed by 6-phosphogluconate dehydrogenase: Mkms_0011, Mkms_2856.
4. D-Ribulose 5-phosphate <=> D-Xylulose 5-phosphate (R01529, EC 5.1.3.1). Catalysed by ribulose-phosphate 3-epimerase: Mkms_2432.
5. From the product of step 3: D-Ribulose 5-phosphate <=> D-Ribose 5-phosphate. D-Ribose 5-phosphate <=> D-Ribulose 5-phosphate (R01056, EC 5.3.1.6). Catalysed by ribose 5-phosphate isomerase B: Mkms_2606, Mkms_3672.
6. D-Ribose 5-phosphate + D-Xylulose 5-phosphate <=> Sedoheptulose 7-phosphate + D-Glyceraldehyde 3-phosphate. Sedoheptulose 7-phosphate + D-Glyceraldehyde 3-phosphate <=> D-Ribose 5-phosphate + D-Xylulose 5-phosphate (R01641, EC 2.2.1.1). Catalysed by transketolase: Mkms_2460.
7. Sedoheptulose 7-phosphate + D-Glyceraldehyde 3-phosphate <=> D-Erythrose 4-phosphate + D-Fructose 6-phosphate (R08575, EC 2.2.1.2). Catalysed by transaldolase: Mkms_2459.
8. D-Erythrose 4-phosphate + D-Xylulose 5-phosphate <=> D-Fructose 6-phosphate + D-Glyceraldehyde 3-phosphate. D-Fructose 6-phosphate + D-Glyceraldehyde 3-phosphate <=> D-Erythrose 4-phosphate + D-Xylulose 5-phosphate (R01067, EC 2.2.1.1). Catalysed by transketolase: Mkms_2460.
9. D-Fructose 6-phosphate <=> alpha-D-Glucose 6-phosphate. alpha-D-Glucose 6-phosphate <=> D-Fructose 6-phosphate (R13199, EC 5.3.1.9). Catalysed by glucose-6-phosphate isomerase: Mkms_4420.
10. alpha-D-Glucose 6-phosphate <=> beta-D-Glucose 6-phosphate (R02739, EC 5.3.1.9). Catalysed by glucose-6-phosphate isomerase: Mkms_4420.

Reaction sequence 2 (genes listed for only part of it):
1. D-Ribulose 5-phosphate + Formaldehyde <=> D-arabino-Hex-3-ulose 6-phosphate. Reaction R05338. No gene is listed for this step.
2. D-arabino-Hex-3-ulose 6-phosphate <=> D-Fructose 6-phosphate. Reaction R05339. No gene is listed for this step.
3. D-Fructose 6-phosphate => D-Fructose 1,6-bisphosphate. ATP + D-Fructose 6-phosphate <=> ADP + D-Fructose 1,6-bisphosphate (R00756, EC 2.7.1.11). Catalysed by 6-phosphofructokinase 2: Mkms_3475; ATP-dependent phosphofructokinase / diphosphate-dependent phosphofructokinase: Mkms_1938.
4. D-Fructose 1,6-bisphosphate <=> D-Glyceraldehyde 3-phosphate. D-Fructose 1,6-bisphosphate <=> Glycerone phosphate + D-Glyceraldehyde 3-phosphate (R01068, EC 4.1.2.13). Catalysed by fructose-bisphosphate aldolase, class I: Mkms_2748; fructose-bisphosphate aldolase, class II: Mkms_0514.

Further reactions:
* D-Ribose 5-phosphate <=> 5-Phospho-alpha-D-ribose 1-diphosphate. ATP + D-Ribose 5-phosphate <=> AMP + 5-Phospho-alpha-D-ribose 1-diphosphate (R01049, EC 2.7.6.1). Catalysed by ribose-phosphate pyrophosphokinase: Mkms_4335.
* D-Xylulose 5-phosphate => D-Glyceraldehyde 3-phosphate. D-Xylulose 5-phosphate + Orthophosphate <=> Acetyl phosphate + D-Glyceraldehyde 3-phosphate + H2O (R01621, EC 4.1.2.9). Catalysed by xylulose-5-phosphate/fructose-6-phosphate phosphoketolase: Mkms_2837.
* D-Fructose 6-phosphate <=> D-Fructose 1,6-bisphosphate. Diphosphate + D-Fructose 6-phosphate <=> Orthophosphate + D-Fructose 1,6-bisphosphate (R00764, EC 2.7.1.90). Catalysed by ATP-dependent phosphofructokinase / diphosphate-dependent phosphofructokinase: Mkms_1938.
* D-Fructose 1,6-bisphosphate => D-Fructose 6-phosphate. D-Fructose 1,6-bisphosphate + H2O <=> D-Fructose 6-phosphate + Orthophosphate (R00762, EC 3.1.3.11). Catalysed by fructose-1,6-bisphosphatase II: Mkms_4196; fructose-bisphosphatase: Mkms_1406.
* alpha-D-Glucose 6-phosphate <=> beta-D-Fructose 6-phosphate (R02740, EC 5.3.1.9). Catalysed by glucose-6-phosphate isomerase: Mkms_4420.
* D-Gluconic acid => 6-Phospho-D-gluconate. ATP + D-Gluconic acid <=> ADP + 6-Phospho-D-gluconate (R01737, EC 2.7.1.12). Catalysed by gluconokinase: Mkms_5417.
* D-Ribose <=> D-Ribose 5-phosphate. ATP + D-Ribose <=> ADP + D-Ribose 5-phosphate (R01051, EC 2.7.1.15). Catalysed by ribokinase: Mkms_3612.
* alpha-D-Ribose 1-phosphate <=> D-Ribose 5-phosphate (R01057, EC 5.4.2.2). Catalysed by phosphoglucomutase: Mkms_1775.
* beta-D-Glucose <=> D-Glucono-1,5-lactone. beta-D-Glucose + NAD+ <=> D-Glucono-1,5-lactone + NADH + H+ (R01520, EC 1.1.1.47). Catalysed by glucose 1-dehydrogenase: Mkms_2698.
* beta-D-Glucose <=> D-Glucono-1,5-lactone. beta-D-Glucose + NADP+ <=> D-Glucono-1,5-lactone + NADPH + H+ (R01521, EC 1.1.1.47). Catalysed by glucose 1-dehydrogenase: Mkms_2698.
* 2-Deoxy-D-ribose 5-phosphate <=> D-Glyceraldehyde 3-phosphate. 2-Deoxy-D-ribose 5-phosphate <=> D-Glyceraldehyde 3-phosphate + Acetaldehyde (R01066, EC 4.1.2.4). Catalysed by deoxyribose-phosphate aldolase: Mkms_0659.
* Deoxyribose <=> 2-Deoxy-D-ribose 5-phosphate. 2-Deoxy-D-ribose 5-phosphate + ADP <=> Deoxyribose + ATP (R02750, EC 2.7.1.15). Catalysed by ribokinase: Mkms_3612.

Compounds on the reference map, across all species:
Pyruvate; D-Glucose; D-Fructose 6-phosphate; D-Ribose 5-phosphate; D-Glyceraldehyde 3-phosphate; 5-Phospho-alpha-D-ribose 1-diphosphate; D-Ribose; 3-Phospho-D-glycerate; D-Glucono-1,5-lactone; D-Ribulose 5-phosphate; 2-Dehydro-3-deoxy-D-gluconate; beta-D-Glucose; D-Xylulose 5-phosphate; D-Gluconic acid; D-Glycerate; D-Erythrose 4-phosphate; 6-Phospho-D-gluconate; D-Fructose 1,6-bisphosphate; D-Glyceraldehyde; alpha-D-Ribose 1-phosphate; 2-Phospho-D-glycerate; alpha-D-Glucose 6-phosphate; 2-Deoxy-D-ribose 1-phosphate; 2-Deoxy-D-ribose 5-phosphate; D-Ribose 1,5-bisphosphate; beta-D-Glucose 6-phosphate; D-Ribulose 1,5-bisphosphate; 6-Phospho-2-dehydro-D-gluconate; D-Glucono-1,5-lactone 6-phosphate; Deoxyribose; Sedoheptulose; 2-Amino-2-deoxy-D-gluconate; 2-Dehydro-3-deoxy-6-phospho-D-gluconate; Sedoheptulose 7-phosphate; D-arabino-Hex-3-ulose 6-phosphate; 2-Keto-D-gluconic acid; D-Glucosaminate-6-phosphate

The pathway described above: Pentose phosphate pathway - Mycobacterium sp. KMS
KEGG pathway mkm00030
Class: Metabolism > Carbohydrate metabolism

The pentose phosphate pathway is a process of glucose turnover that produces NADPH as reducing equivalents and pentoses as essential parts of nucleotides. There are two different phases in the pathway. One is irreversible oxidative phase in which glucose-6P is converted to ribulose-5P by oxidative decarboxylation, and NADPH is generated. The other is reversible non-oxidative phase in which phosphorylated sugars are interconverted to generate xylulose-5P, ribulose-5P, and ribose-5P. Phosphoribosyl pyrophosphate (PRPP) formed from ribose-5P is an activated compound used in the biosynthesis of histidine and purine/pyrimidine nucleotides. This pathway map also shows the Entner-Doudoroff pathway where 6-P-gluconate is dehydrated and then cleaved into pyruvate and glyceraldehyde-3P.

Modules complete in this genome:
* Pentose phosphate pathway (Pentose phosphate cycle) (M00004)
* PRPP biosynthesis, ribose-5P => PRPP (M00005)
* Pentose phosphate pathway, oxidative phase, glucose-6P => ribulose-5P (M00006)
* Pentose phosphate pathway, non-oxidative phase, fructose-6P => ribose-5P (M00007)

Related pathways:
* Glycolysis / Gluconeogenesis; Pentose and glucuronate interconversions; Galactose metabolism; Purine metabolism; Pyrimidine metabolism; Histidine metabolism; Glyoxylate and dicarboxylate metabolism; Vitamin B6 metabolism
